# De Novo Triacylglycerol Biosynthesis TG(14:0/18:3(9Z,12Z,15Z)/20:3(8Z,11Z,14Z)) (SMP0032430, PW033329)

Organism: Homo sapiens
Category: Metabolite Pathway / Metabolic

## Description
A triglyceride (TG, triacylglycerol, TAG, or triacylglyceride) is an ester derived from glycerol and three fatty acids. Triglycerides are the main constituents of body fat in humans and other animals, as well as vegetable fat. They are also present in the blood to enable the bidirectional transference of adipose fat and blood glucose from the liver, and are a major component of human skin oils. (Wikipedia) De novo biosynthesis of triglycerides is also known as the phosphatidic acid pathway, and it is mainly associated with the liver and adipose tissue. All membrane-localized enzymes are coloured dark green in the image. First, dihydroxyacetone phosphate (or glycerone phosphate) from glycolysis is used by the cytosolic enzyme glycerol-3-phosphate dehydrogenase [NAD(+)] to synthesize sn-glycerol 3-phosphate. Second, the mitochondrial outer membrane enzyme glycerol-3-phosphate acyltransferase esterifies an acyl-group to the sn-1 position of sn-glycerol 3-phosphate to form 1-acyl-sn-glycerol 3-phosphate (lysophosphatidic acid or LPA). The next three steps are localized to the endoplasmic reticulum membrane. The enzyme 1-acyl-sn-glycerol-3-phosphate acyltransferase converts LPA into phosphatidic acid (1,2-diacyl-sn-glycerol 3-phosphate) by esterifying an acyl-group to the sn-2 position of the glycerol backbone. Next, magnesium-dependent phosphatidate phosphatase catalyzes the conversion of phosphatidic acid into diacylglycerol. Last, the enzyme diacylglycerol O-acyltransferase synthesizes triacylglycerol from diacylglycerol and a fatty acyl-CoA.

## Reactions
1. NADH + Dihydroxyacetone phosphate + Hydrogen Ion => NAD + Glycerol 3-phosphate; enzyme: Glycerol-3-phosphate dehydrogenase [NAD(+)], cytoplasmic (GPD1)
2. Tetradecanoyl-CoA + Glycerol 3-phosphate => Coenzyme A + LPA(14:0/0:0); enzyme: Glycerol-3-phosphate acyltransferase 1, mitochondrial (GPAM)
3. alpha-Linolenoyl-CoA + LPA(14:0/0:0) => Coenzyme A + PA(14:0/18:3(9Z,12Z,15Z)); enzyme: 1-acyl-sn-glycerol-3-phosphate acyltransferase alpha (AGPAT1)
4. Water + PA(14:0/18:3(9Z,12Z,15Z)) => DG(14:0/18:3(9Z,12Z,15Z)/0:0) + Phosphate; enzyme: Phosphatidate phosphatase LPIN1 (LPIN1)
5. DG(14:0/18:3(9Z,12Z,15Z)/0:0) + Dihomo-gamma-Linolenoyl-CoA => Coenzyme A + TG(14:0/18:3(9Z,12Z,15Z)/20:3(8Z,11Z,14Z)); enzyme: Diacylglycerol O-acyltransferase 1 (DGAT1)

## Linked pathways
Glycolysis via Dihydroxyacetone phosphate

## Proteins
Glycerol-3-phosphate acyltransferase 1, mitochondrial (GPAM, Q9HCL2); Glycerol-3-phosphate dehydrogenase [NAD(+)], cytoplasmic (GPD1, P21695); 1-acyl-sn-glycerol-3-phosphate acyltransferase alpha (AGPAT1, Q99943); Diacylglycerol O-acyltransferase 1 (DGAT1, O75907); Phosphatidate phosphatase LPIN1 (LPIN1, Q14693)

## Metabolites
Coenzyme A; DG(14:0/18:3(9Z,12Z,15Z)/0:0); Dihomo-gamma-Linolenoyl-CoA; Dihydroxyacetone phosphate; Glycerol 3-phosphate; Hydrogen Ion; LPA(14:0/0:0); NAD; NADH; PA(14:0/18:3(9Z,12Z,15Z)); Phosphate; TG(14:0/18:3(9Z,12Z,15Z)/20:3(8Z,11Z,14Z)); Tetradecanoyl-CoA; Water; alpha-Linolenoyl-CoA

## References
PMID 18238778, PMID 21873652, PMID 16214399, PMID 8944226, PMID 24549054, PMID 7772607, PMID 14702039, PMID 17974005